# Oxidative phosphorylation - Alcanivorax sp. NBRC 101098
KEGG pathway aln00190
Organism: Alcanivorax sp. NBRC 101098 (Prokaryotes > Bacteria > other Gammaproteobacteria > Alcanivorax)
Derived from the reference map by orthology, which does not show that the pathway is active here.
Class: Metabolism > Energy metabolism

Reactions
- Succinate + Quinone => Fumarate + Hydroquinone. Quinone + Succinate <=> Hydroquinone + Fumarate (R02164, EC 1.3.5.1). Catalysed by succinate dehydrogenase flavoprotein subunit: AS19_15490; succinate dehydrogenase iron-sulfur subunit: AS19_15480; succinate dehydrogenase cytochrome b subunit: AS19_15510; succinate dehydrogenase membrane anchor subunit: AS19_15500.

Other genes on the map
- AS19_02830: NADH dehydrogenase [K03885; EC 1.6.5.9]
- AS19_05950: ubiquinol-cytochrome c reductase iron-sulfur subunit [K00411; EC 7.1.1.8]
- AS19_05960: ubiquinol-cytochrome c reductase cytochrome subunit B [K00412]
- AS19_05970: ubiquinol-cytochrome c reductase cytochrome c1 subunit [K00413]
- AS19_19690: prenyltransferase family protein [K02257; EC 2.5.1.141]
- AS19_20980: cytochrome o ubiquinol oxidase subunit IV [K02300]
- AS19_19600: cytochrome c oxidase subunit III [K02276; EC 7.1.1.9]
- AS19_19620: cytochrome c oxidase subunit I [K02274; EC 7.1.1.9]
- AS19_19630: cytochrome c oxidase subunit II [K02275; EC 7.1.1.9]
- AS19_19610: cytochrome c oxidase assembly protein [K02258]
- AS19_19680: cytochrome c oxidase assembly protein [K02259; EC 1.17.99.9]
- AS19_14230: cbb3-type cytochrome c oxidase subunit I [K00404; EC 7.1.1.9]
- AS19_14220: cbb3-type cytochrome c oxidase subunit II [K00405]
- AS19_14210: cbb3-type cytochrome c oxidase subunit CcoQ [K00407]
- AS19_14200: cbb3-type cytochrome c oxidase subunit III [K00406]
- AS19_20990: cytochrome o ubiquinol oxidase subunit III [K02299]
- AS19_21000: cytochrome c oxidase subunit I [K02298; EC 7.1.1.3]
- AS19_21010: ubiquinol oxidase subunit II [K02297; EC 7.1.1.3]
- AS19_24820: cytochrome bd-1 oxidase subunit I [K00425; EC 7.1.1.7]
- AS19_24810: cytochrome bd-I oxidase subunit II [K00426; EC 7.1.1.7]
- AS19_27970: ATP synthase subunit alpha [K02111; EC 7.1.2.2, 7.2.2.1]
- AS19_27950: ATP synthase subunit beta [K02112; EC 7.1.2.2, 7.2.2.1]
- AS19_27960: ATP synthase subunit gamma [K02115]
- AS19_27980: ATP synthase subunit delta [K02113]
- AS19_27940: ATP synthase subunit epsilon [K02114]
- AS19_28010: ATP synthase subunit A [K02108]
- AS19_27990: ATP synthase subunit B [K02109]
- AS19_28000: ATP synthase subunit C [K02110]
- AS19_20590: inorganic diphosphatase [K01507; EC 3.6.1.1]
- AS19_25200: polyphosphate kinase [K00937; EC 2.7.4.1]

Modules complete in this genome
- Cytochrome c oxidase, cbb3-type (M00156)
- Succinate dehydrogenase, prokaryotes (M00149)
- Cytochrome bc1 complex respiratory unit (M00151)
- Cytochrome c oxidase, prokaryotes (M00155)
- Cytochrome o ubiquinol oxidase (M00417)
- F-type ATPase, prokaryotes and chloroplasts (M00157)
